# Cardiolipin Biosynthesis CL(i-14:0/i-15:0/i-12:0/i-14:0) (SMP0062735, PW063690)

Organism: Homo sapiens
Category: Metabolite Pathway / Disease

## Summary
Cardiolipin (CL) is an important component of the inner mitochondrial membrane where it constitutes about 20% of the total lipid composition. It is essential for the optimal function of numerous enzymes that are involved in mitochondrial energy metabolism. (Wikipedia) Cardiolipin biosynthesis occurs mainly in the mitochondria, but there also exists an alternative synthesis route for CDP-diacylglycerol that takes place in the endoplasmic reticulum. This second route may supplement this pathway. All membrane-localized enzymes are coloured dark green in the image. First, dihydroxyacetone phosphate (or glycerone phosphate) from glycolysis is used by the cytosolic enzyme glycerol-3-phosphate dehydrogenase [NAD(+)] to synthesize sn-glycerol 3-phosphate. Second, the mitochondrial outer membrane enzyme glycerol-3-phosphate acyltransferase esterifies an acyl-group to the sn-1 position of sn-glycerol 3-phosphate to form 1-acyl-sn-glycerol 3-phosphate (lysophosphatidic acid or LPA). Third, the enzyme 1-acyl-sn-glycerol-3-phosphate acyltransferase converts LPA into phosphatidic acid (PA or 1,2-diacyl-sn-glycerol 3-phosphate) by esterifying an acyl-group to the sn-2 position of the glycerol backbone. PA is then transferred to the inner mitochondrial membrane to continue cardiolipin synthesis. Fourth, magnesium-dependent phosphatidate cytidylyltransferase catalyzes the conversion of PA into CDP-diacylglycerol. Fifth, CDP-diacylglycerol--glycerol-3-phosphate 3-phosphatidyltransferase synthesizes phosphatidylglycerophosphate (PGP). Sixth, phosphatidylglycerophosphatase and protein-tyrosine phosphatase dephosphorylates PGP to form phosphatidylglycerol (PG). Last, cardiolipin synthase catalyzes the synthesis of cardiolipin by transferring a phosphatidyl group from a second CDP-diacylglycerol to PG. It requires a divalent metal cation cofactor. Newly synthesized cardiolipins undergo remodeling, a process carried out by the enzyme tafazzin. A mutated tafazzin gene disrupts this post-synthetic remodeling and causes Barth syndrome (BTHS), an X-linked human disease (PMID: 16973164). BTHS patients seem to lack acyl specificity and consequently, many potential cardiolipin species can exist (PMID: 16226238).

## Proteins
Phosphatidate cytidylyltransferase 2 (CDS2, O95674); Cardiolipin synthase (CRLS1, Q9UJA2); CDP-diacylglycerol--glycerol-3-phosphate 3-phosphatidyltransferase, mitochondrial (PGS1, Q32NB8); Glycerol-3-phosphate acyltransferase 1, mitochondrial (GPAM, Q9HCL2); Glycerol-3-phosphate dehydrogenase [NAD(+)], cytoplasmic (GPD1, P21695); Phosphatidylglycerophosphatase and protein-tyrosine phosphatase 1 (PTPMT1, Q8WUK0); 1-acyl-sn-glycerol-3-phosphate acyltransferase epsilon (AGPAT5, Q9NUQ2)

## Metabolites
CDP-DG(i-12:0/i-14:0); CDP-DG(i-14:0/i-15:0); CL(i-14:0/i-15:0/i-12:0/i-14:0); Coenzyme A; Cytidine monophosphate; Cytidine triphosphate; Dihydroxyacetone phosphate; Glycerol 3-phosphate; Hydrogen Ion; Isopentadecanoyl-CoA; Isotetradecanoyl-CoA; LPA(i-14:0/0:0); NAD; NADH; PA(i-14:0/i-15:0); PG(i-14:0/i-15:0); PGP(i-14:0/i-15:0); Phosphate; Pyrophosphate; Water

## Steps
1. NADH + Dihydroxyacetone phosphate + Hydrogen Ion => NAD + Glycerol 3-phosphate; catalysed by Glycerol-3-phosphate dehydrogenase [NAD(+)], cytoplasmic (GPD1)
2. Isotetradecanoyl-CoA + Glycerol 3-phosphate => Coenzyme A + LPA(i-14:0/0:0); catalysed by Glycerol-3-phosphate acyltransferase 1, mitochondrial (GPAM)
3. LPA(i-14:0/0:0) + Isopentadecanoyl-CoA => Coenzyme A + PA(i-14:0/i-15:0); catalysed by 1-acyl-sn-glycerol-3-phosphate acyltransferase epsilon (AGPAT5)
4. Cytidine triphosphate + PA(i-14:0/i-15:0) => CDP-DG(i-14:0/i-15:0) + Pyrophosphate; catalysed by Phosphatidate cytidylyltransferase 2 (CDS2); EC 2.7.7.41
5. CDP-DG(i-14:0/i-15:0) + Glycerol 3-phosphate => PGP(i-14:0/i-15:0) + Cytidine monophosphate; catalysed by CDP-diacylglycerol--glycerol-3-phosphate 3-phosphatidyltransferase, mitochondrial (PGS1); EC 2.7.8.5
6. PGP(i-14:0/i-15:0) + Water => PG(i-14:0/i-15:0) + Phosphate; catalysed by Phosphatidylglycerophosphatase and protein-tyrosine phosphatase 1 (PTPMT1)
7. PG(i-14:0/i-15:0) + CDP-DG(i-12:0/i-14:0) => Cytidine monophosphate + CL(i-14:0/i-15:0/i-12:0/i-14:0); catalysed by Cardiolipin synthase (CRLS1)

## Linked pathways
Glycolysis via Dihydroxyacetone phosphate

## References
PMID 16678169, PMID 21173190, PMID 22409430, PMID 18238778, PMID 16460752, PMID 24549054, PMID 7772607, PMID 14702039, PMID 17974005